Fructose and mannose metabolism in Latilactobacillus sakei
Subsystem of Lactobacillus sakei strain RI-517 (Tjmoutinho/Lactobacillus), a genome-scale metabolic model of Latilactobacillus sakei. It holds 7 reactions and 7 genes.
The model file names no subsystems; reactions are grouped by the subsystem or pathway that their identifiers have in BiGG, VMH, KEGG or MetaCyc, so a group may be only a fragment of its pathway.

1. ATP:6-deoxy-L-galactose 1-phosphotransferase (rxn02262_c), EC 2.7.1.52
   ATP + L-Fucose <-> ADP + H+ + L-Fucose 1-phosphate  (cytosol)
   Genes: 1599__SBML_DOTDSBML_DOT__peg_._705

2. ATP:D-fructose 1-phosphotransferase (rxn00627_c), EC 2.7.1.3
   ATP + D-Fructose <-> ADP + H+ + D-fructose-1-phosphate  (cytosol)
   Genes: 1599__SBML_DOTDSBML_DOT__peg_._1250

3. ATP:D-fructose-1-phosphate 6-phosphotransferase (rxn01492_c), EC 2.7.1.56
   ATP + D-fructose-1-phosphate <-> ADP + H+ + D-fructose-1,6-bisphosphate  (cytosol)
   Genes: 1599__SBML_DOTDSBML_DOT__peg_._705 or 1599__SBML_DOTDSBML_DOT__peg_._1279

4. D-Fructose 1-phosphate D-glyceraldehyde-3-phosphate-lyase (rxn01870_c), EC 4.1.2.13
   D-fructose-1-phosphate <-> Glycerone-phosphate + D-Glyceraldehyde  (cytosol)
   Genes: 1599__SBML_DOTDSBML_DOT__peg_._113

5. L-Rhamnulose-1-phosphate lactaldehyde-lyase (rxn01621_c), EC 4.1.2.19
   L-Rhamnulose 1-phosphate <-> Glycerone-phosphate + L-Lactaldehyde  (cytosol)
   Genes: 1599__SBML_DOTDSBML_DOT__peg_._1913

6. ATP:D-glyceraldehyde 3-phosphotransferase (rxn00780_c), EC 2.7.1.28
   ATP + D-Glyceraldehyde <-> ADP + H+ + Glyceraldehyde3-phosphate  (cytosol)
   Genes: 1599__SBML_DOTDSBML_DOT__peg_._1328

7. D-Mannose 6-phosphate 1,6-phosphomutase (rxn01329_c), EC 5.4.2.8
   D-mannose-6-phosphate <-> D-Mannose1-phosphate  (cytosol)
   Genes: 1599__SBML_DOTDSBML_DOT__peg_._535

Genes: 1599__SBML_DOTDSBML_DOT__peg_._1328, 1599__SBML_DOTDSBML_DOT__peg_._705, 1599__SBML_DOTDSBML_DOT__peg_._1279, 1599__SBML_DOTDSBML_DOT__peg_._1250, 1599__SBML_DOTDSBML_DOT__peg_._113, 1599__SBML_DOTDSBML_DOT__peg_._1913, 1599__SBML_DOTDSBML_DOT__peg_._535